One subsystem of Rhodosporidium toruloides-GEM_v1.3.0 (SysBioChalmers/MESBcourse), a genome-scale metabolic model of Rhodotorula toruloides NP11: 5 reactions and 6 genes.

- ATP -> 3',5'-cyclic AMP + diphosphate in the cytoplasm. adenylate cyclase (EC 4.6.1.1), encoded by RHTO_06310. Included by getModelFromHomology
- 2 hydrogen peroxide -> 2 H2O + oxygen in the cytoplasm. catalase (EC 1.11.1.6), encoded by RHTO_01370. Included by getModelFromHomology
- 2 hydrogen peroxide -> 2 H2O + oxygen in the peroxisome. catalase (EC 1.11.1.6), encoded by RHTO_01370 or RHTO_02929. Included by getModelFromHomology
- H2O + NAD -> ADP-ribose + H+ + nicotinamide in the nucleus. NAD nucleosidase nuclear (EC 3.5.1.-), encoded by RHTO_00803 or RHTO_05957. Included by getModelFromHomology
- H2O + nicotinamide -> ammonium + nicotinate in the cytoplasm. nicotinamidase (EC 3.5.1.19), encoded by RHTO_01315. Included by getModelFromHomology

Subsystem: Longevity regulating pathway - multiple species